Phenylalanine metabolism in Sneathia vaginalis
Subsystem of KBase model GCF_000973085.1, a genome-scale metabolic model of Sneathia vaginalis. It holds 3 reactions and 1 gene.
The model file names no subsystems; reactions are grouped by the subsystem or pathway that their identifiers have in BiGG, VMH, KEGG or MetaCyc, so a group may be only a fragment of its pathway.

1. acetaldehyde:NAD+ oxidoreductase (CoA-acetylating), EC 1.2.1.10
   NAD + CoA + Acetaldehyde <-> NADH + Acetyl-CoA + H+  (cytosol)
   Genes: adhE

2. rxn00970
   NADH + Acetate + 2 H+ + 4-Hydroxybenzoate -> 2 H2O + NAD + 4-Coumarate  (cytosol)

3. L-phenylalanine ammonia-lyase (trans-cinnamate-forming), EC 4.3.1.24, 4.3.1.25, 4.3.1.5
   NH3 + (E)-Cinnamate -> L-Phenylalanine  (cytosol)